One subsystem of SRR9219929.asm1 (Gibbons-Lab/2021_microbiome_course_data), a genome-scale metabolic model of an organism or community that the file does not name: 19 reactions and 20 genes.
The model file names no subsystems; reactions are grouped by the subsystem or pathway that their identifiers have in BiGG, VMH, KEGG or MetaCyc, so a group may be only a fragment of its pathway.

1. N-acetylglucosamine kinase, EC 2.7.1.59
   N-Acetyl-D-glucosamine + ATP => N-Acetyl-D-glucosamine 6-phosphate + ADP + H+  (cytosol)
   Genes: k141_207_10

2. D-alanine-D-alanine dipeptidase, EC 3.4.13.22
   D-Alanyl-D-alanine + H2O => 2 D-Alanine  (cytosol)
   Genes: k141_310_35 or k141_315_7

3. L-alanyl-gamma-L-glutamate peptidase, EC 3.4.13.18
   L-alanine-L-glutamate + H2O => L-Alanine + L-Glutamate  (cytosol)
   Genes: k141_141_9

4. Murein D,D-endopeptidase (murein5px4p) (periplasm)
   H2O + Two disacharide linked murein units, pentapeptide crosslinked tetrapeptide (A2pm->D-ala) (middle of chain) => Two linked disacharide pentapeptide and tetrapeptide murein units (uncrosslinked, middle of chain)  (periplasm)
   Genes: k141_183_22 or k141_196_25 or k141_271_49 or k141_52_1

5. Murein D,D-endopeptidase (murein4px4px4p) (periplasm)
   H2O + Three disacharide linked murein units (tetrapeptide crosslinked tetrapeptide (A2pm->D-ala) & tetrapeptide corsslinked tetrapeptide (A2pm->D-ala)) (middle of chain) => Three disacharide linked murein units (tetrapeptide crosslinked tetrapeptide (A2pm->D-ala), one uncrosslinked tetrapaptide) (middle of chain)  (periplasm)
   Genes: k141_183_22 or k141_196_25 or k141_271_49 or k141_52_1

6. Murein lytic transglycosylase (murein4px4p4p) (periplasm)
   Three disacharide linked murein units (tetrapeptide crosslinked tetrapeptide (A2pm->D-ala), one uncrosslinked tetrapaptide) (middle of chain) => N-Acetyl-D-glucosamine(anhydrous)N-Acetylmuramyl-tetrapeptide + Two disacharide linked murein units, tetrapeptide corsslinked tetrapeptide (A2pm->D-ala) (middle of chain)  (periplasm)

7. N-Acetyl-D-glucosamine(anhydrous)N-Acetylmuramyl-tetrapeptide amidase (periplasm)
   N-Acetyl-D-glucosamine(anhydrous)N-Acetylmuramyl-tetrapeptide + H2O => L-alanine-D-glutamate-meso-2,6-diaminoheptanedioate-D-alanine + N-Acetyl-D-glucosamine(anhydrous)N-Acetylmuramic acid  (periplasm)
   Genes: k141_44_49

8. Tetrapeptide L,D-carboxypeptidase (periplasm)
   L-alanine-D-glutamate-meso-2,6-diaminoheptanedioate-D-alanine + H2O => L-alanine-D-glutamate-meso-2,6-diaminoheptanedioate + D-Alanine  (periplasm)
   Genes: k141_196_25

9. Tripeptide (LalaDgluMdap) transport via ABC system (periplasm)
   L-alanine-D-glutamate-meso-2,6-diaminoheptanedioate [periplasm] + ATP [cytosol] + H2O [cytosol] => L-alanine-D-glutamate-meso-2,6-diaminoheptanedioate [cytosol] + ADP [cytosol] + H+ [cytosol] + Phosphate [cytosol]
   Genes: k141_105_7 or (k141_105_7 and k141_83_26) or (k141_315_31 and k141_354_16 and k141_354_17 and k141_354_18) or (k141_315_31 and k141_354_14 and k141_354_16 and k141_354_17 and k141_354_18) or (k141_354_14 and k141_354_15 and k141_354_16 and k141_354_17 and k141_354_18)

10. UDP-N-acetylmuramate:L-alanyl-gamma-D-glutamyl-meso-diaminopimelate ligase
   L-alanine-D-glutamate-meso-2,6-diaminoheptanedioate + ATP + UDP-N-acetylmuramate => ADP + H+ + Phosphate + UDP-N-acetylmuramoyl-L-alanyl-D-gamma-glutamyl-meso-2,6-diaminopimelate  (cytosol)
   Genes: k141_173_106

11. Tetrapeptide (LalaDgluMdapDala) transport via ABC system (periplasm)
   L-alanine-D-glutamate-meso-2,6-diaminoheptanedioate-D-alanine [periplasm] + ATP [cytosol] + H2O [cytosol] => L-alanine-D-glutamate-meso-2,6-diaminoheptanedioate-D-alanine [cytosol] + ADP [cytosol] + H+ [cytosol] + Phosphate [cytosol]
   Genes: k141_105_7 or (k141_105_7 and k141_83_26) or (k141_315_31 and k141_354_16 and k141_354_17 and k141_354_18) or (k141_354_15 and k141_354_16 and k141_354_17 and k141_354_18) or (k141_354_15 and k141_354_16 and k141_354_17 and k141_354_18 and k141_83_23)

12. UDP-N-acetylmuramate:L-alanyl-gamma-D-glutamyl-meso-diaminopimelate-D-alanine ligase
   L-alanine-D-glutamate-meso-2,6-diaminoheptanedioate-D-alanine + ATP + UDP-N-acetylmuramate => ADP + H+ + Phosphate + UDP-N-acetylmuramoyl-L-alanyl-D-gamma-glutamyl-meso-2,6-diaminopimelate-D-alanine  (cytosol)
   Genes: k141_173_106

13. UDP-N-acetylmuramoyl-L-alanyl-D-gamma-glutamyl-meso-2,6-diaminopimelate-D-alanine L,D-carboxypeptidase
   H2O + UDP-N-acetylmuramoyl-L-alanyl-D-gamma-glutamyl-meso-2,6-diaminopimelate-D-alanine => D-Alanine + UDP-N-acetylmuramoyl-L-alanyl-D-gamma-glutamyl-meso-2,6-diaminopimelate  (cytosol)

14. N-Acetyl-D-glucosamine(anhydrous)N-Acetylmuramyl-tetrapeptide L,D-carboxypeptidase (periplasmic)
   N-Acetyl-D-glucosamine(anhydrous)N-Acetylmuramyl-tetrapeptide + H2O => D-Alanine + N-Acetyl-D-glucosamine(anhydrous)N-Acetylmuramyl-tripeptide  (periplasm)
   Genes: k141_196_25

15. N-Acetyl-D-glucosamine(anhydrous)N-Acetylmuramyl-tripeptide amidase (periplasm)
   N-Acetyl-D-glucosamine(anhydrous)N-Acetylmuramyl-tripeptide + H2O => L-alanine-D-glutamate-meso-2,6-diaminoheptanedioate + N-Acetyl-D-glucosamine(anhydrous)N-Acetylmuramic acid  (periplasm)
   Genes: k141_44_49

16. Murein D,D-endopeptidase (murein4px4p) (periplasm)
   H2O + Two disacharide linked murein units, tetrapeptide corsslinked tetrapeptide (A2pm->D-ala) (middle of chain) => Two linked disacharide tetrapeptide murein units (uncrosslinked, middle of chain)  (periplasm)
   Genes: k141_183_22 or k141_196_25 or k141_271_49 or k141_52_1

17. Murein lytic transglycosylase (murein4p4p) (periplasm)
   Two linked disacharide tetrapeptide murein units (uncrosslinked, middle of chain) => 2 N-Acetyl-D-glucosamine(anhydrous)N-Acetylmuramyl-tetrapeptide  (periplasm)

18. Murein L,D-endopeptidase (murein5px3p) (periplasm)
   H2O + Two disacharide linked murein units, pentapeptide corsslinked tripeptide (A2pm->A2pm) (middle of chain) => Two linked disacharide pentapeptide and tripeptide murein units (uncrosslinked, middle of chain)  (periplasm)
   Genes: k141_91_32

19. Murein lytic transglycosylase (murein4p3p) (periplasm)
   Two linked disacharide tetrapeptide and tripeptide murein units (uncrosslinked, middle of chain) => N-Acetyl-D-glucosamine(anhydrous)N-Acetylmuramyl-tripeptide + N-Acetyl-D-glucosamine(anhydrous)N-Acetylmuramyl-tetrapeptide  (periplasm)

Subsystem: Murein Recycling